EMBL GEMs Clostridium ihumii AP5: Transport, Outer Membrane Porin
Organism: Clostridium ihumii AP5
52 reactions and 1 gene.
The model file names no subsystems; reactions are grouped by the subsystem or pathway that their identifiers have in BiGG, VMH, KEGG or MetaCyc, so a group may be only a fragment of its pathway.

reaction | equation | compartment | EC | gene rule | PMID
23cAMP transport via diffusion (extracellular to periplasm) | 2',3'-Cyclic AMP [extracellular space] ⇌ 2',3'-Cyclic AMP [periplasm] | several | - | - | -
23cCMP transport via diffusion (extracellular to periplasm) | 2',3'-Cyclic CMP [extracellular space] ⇌ 2',3'-Cyclic CMP [periplasm] | several | - | - | -
23cGMP transport via diffusion (extracellular to periplasm) | 2',3'-Cyclic GMP [extracellular space] ⇌ 2',3'-Cyclic GMP [periplasm] | several | - | - | -
23cUMP transport via diffusion (extracellular to periplasm) | 2',3'-Cyclic UMP [extracellular space] ⇌ 2',3'-Cyclic UMP [periplasm] | several | - | - | -
LalaDgluMdap (tripeptide) transport via diffusion (extracellular to periplasm) | L-alanine-D-glutamate-meso-2,6-diaminoheptanedioate [extracellular space] ⇌ L-alanine-D-glutamate-meso-2,6-diaminoheptanedioate [periplasm] | several | - | - | -
Acetoacetate transport via diffusion (extracellular to periplasm) | Acetoacetate [extracellular space] ⇌ Acetoacetate [periplasm] | several | - | - | -
Acetate transport via diffusion (extracellular to periplasm) | Acetate [extracellular space] ⇌ Acetate [periplasm] | several | - | WP_040328846.1 | -
Adenine transport via diffusion (extracellular to periplasm) | Adenine [extracellular space] ⇌ Adenine [periplasm] | several | - | - | -
D-alanyl-D-alanine (DalaDala) transport via diffusion (extracellular to periplasm) | D-Alanyl-D-alanine [extracellular space] ⇌ D-Alanyl-D-alanine [periplasm] | several | - | - | -
GlcNAc-anhMurNAc transport via diffusion (extracellular to periplasm) | N-Acetyl-D-glucosamine(anhydrous)N-Acetylmuramic acid [extracellular space] ⇌ N-Acetyl-D-glucosamine(anhydrous)N-Acetylmuramic acid [periplasm] | several | - | - | -
L-aspartate transport via diffusion (extracellular to periplasm) | L-Aspartate [extracellular space] ⇌ L-Aspartate [periplasm] | several | - | - | -
Butyrate transport via diffusion (extracellular to periplasm) | Butyrate (n-C4:0) [extracellular space] ⇌ Butyrate (n-C4:0) [periplasm] | several | - | WP_040328846.1 | -
Calcium (Ca+2) transport via diffusion (extracellular to periplasm) | Calcium [extracellular space] ⇌ Calcium [periplasm] | several | 3.6.3.8 | WP_040328846.1 | -
Cadmium (Cd+2) transport via diffusion (extracellular to periplasm) | Cadmium [extracellular space] ⇌ Cadmium [periplasm] | several | - | WP_040328846.1 | -
Chloride (Cl-1) transport via diffusion (extracellular to periplasm) | Chloride [extracellular space] ⇌ Chloride [periplasm] | several | - | WP_040328846.1 | -
CO2 transport via diffusion (extracellular to periplasm) | CO2 [extracellular space] ⇌ CO2 [periplasm] | several | - | WP_040328846.1 | -
Cobalt (Co+2) transport via diffusion (extracellular to periplasm) | Co2+ [extracellular space] ⇌ Co2+ [periplasm] | several | - | WP_040328846.1 | -
Copper (Cu+2) transport via diffusion (extracellular to periplasm) | Cu2+ [extracellular space] ⇌ Cu2+ [periplasm] | several | - | WP_040328846.1 | -
D-Alanine transport via diffusion (extracellular to periplasm) | D-Alanine [extracellular space] ⇌ D-Alanine [periplasm] | several | - | - | -
Ethanol transport via diffusion (extracellular to periplasm) | Ethanol [extracellular space] ⇌ Ethanol [periplasm] | several | - | WP_040328846.1 | -
Formaldehyde transport via diffusion (extracellular to periplasm) | Formaldehyde [extracellular space] ⇌ Formaldehyde [periplasm] | several | - | - | -
Iron (II) transport via diffusion (extracellular to periplasm) | Fe2+ [extracellular space] ⇌ Fe2+ [periplasm] | several | - | WP_040328846.1 | -
Iron (III) transport via diffusion (extracellular to periplasm) | Fe3+ [extracellular space] ⇌ Fe3+ [periplasm] | several | - | WP_040328846.1 | -
Formate transport via diffusion (extracellular to periplasm) | Formate [extracellular space] ⇌ Formate [periplasm] | several | - | WP_040328846.1 | -
D-glucuronat transport via diffusion (extracellular to periplasm) | D-Glucuronate [extracellular space] ⇌ D-Glucuronate [periplasm] | several | - | WP_040328846.1 | -
Glycerol transport via diffusion (extracellular to periplasm) | Glycerol [extracellular space] ⇌ Glycerol [periplasm] | several | - | WP_040328846.1 | -
Guanosine transport via diffusion (extracellular to periplasm) | Guanosine [extracellular space] ⇌ Guanosine [periplasm] | several | - | - | -
H2O transport via diffusion (extracellular to periplasm) | H2O [extracellular space] ⇌ H2O [periplasm] | several | - | WP_040328846.1 (can also be spontaneous) | -
Hydrogen transport via diffusion (extracellular to periplasm) | H2 [extracellular space] ⇌ H2 [periplasm] | several | - | WP_040328846.1 | -
Proton transport via diffusion (extracellular to periplasm) | H+ [extracellular space] ⇌ H+ [periplasm] | several | - | WP_040328846.1 | -
Hexanoate transport via diffusion (extracellular to periplasm) | Hexanoate (n-C6:0) [extracellular space] ⇌ Hexanoate (n-C6:0) [periplasm] | several | - | - | -
Hypoxanthine transport via diffusion (extracellular to periplasm) | Hypoxanthine [extracellular space] ⇌ Hypoxanthine [periplasm] | several | - | WP_040328846.1 | -
L-isoleucine transport via diffusion (extracellular to periplasm) | L-Isoleucine [extracellular space] ⇌ L-Isoleucine [periplasm] | several | - | WP_040328846.1 | -
L-leucine transport via diffusion (extracellular to periplasm) | L-Leucine [extracellular space] ⇌ L-Leucine [periplasm] | several | - | WP_040328846.1 | -
L-lysine transport via diffusion (extracellular to periplasm) | L-Lysine [extracellular space] ⇌ L-Lysine [periplasm] | several | - | WP_040328846.1 | -
Methanol transport via diffusion (extracellular to periplasm) | Methanol [extracellular space] ⇌ Methanol [periplasm] | several | - | WP_040328846.1 | -
Magnesium (Mg+2) transport via diffusion (extracellular to periplasm) | Magnesium [extracellular space] ⇌ Magnesium [periplasm] | several | - | WP_040328846.1 | -
Manganese (Mn+2) transport via diffusion (extracellular to periplasm) | Mn2+ [extracellular space] ⇌ Mn2+ [periplasm] | several | - | WP_040328846.1 | -
Nitrious oxide transport via diffusion (extracellular to periplasm) | Nitrous oxide [extracellular space] ⇌ Nitrous oxide [periplasm] | several | - | - | -
Sodium transport via diffusion (extracellular to periplasm) | Sodium [extracellular space] ⇌ Sodium [periplasm] | several | - | WP_040328846.1 | -
Ammonia transport via diffusion (extracellular to periplasm) | Ammonium [extracellular space] ⇌ Ammonium [periplasm] | several | - | WP_040328846.1 (can also be spontaneous) | -
Nickel transport via diffusion (extracellular to periplasm) | Nickel [extracellular space] ⇌ Nickel [periplasm] | several | - | WP_040328846.1 | -
Nitrite transport via diffusion (extracellular to periplasm) | Nitrite [extracellular space] ⇌ Nitrite [periplasm] | several | - | WP_040328846.1 | -
Nitrate transport via diffusion (extracellular to periplasm) | Nitrate [extracellular space] ⇌ Nitrate [periplasm] | several | - | WP_040328846.1 | -
Ornithine transport via diffusion (extracellular to periplasm) | Ornithine [extracellular space] ⇌ Ornithine [periplasm] | several | - | - | -
Phosphate transport via diffusion (extracellular to periplasm) | Phosphate [extracellular space] ⇌ Phosphate [periplasm] | several | - | WP_040328846.1 | -
Propionate transport via diffusion | Propionate (n-C3:0) [extracellular space] ⇌ Propionate (n-C3:0) [periplasm] | several | - | WP_040328846.1 | -
Pyruvate transport via diffusion (extracellular to periplasm) | Pyruvate [extracellular space] ⇌ Pyruvate [periplasm] | several | - | WP_040328846.1 | -
Sulfate transport via diffusion (extracellular to periplasm) | Sulfate [extracellular space] ⇌ Sulfate [periplasm] | several | - | WP_040328846.1 | -
L-threonine transport via diffusion (extracellular to periplasm) | L-Threonine [extracellular space] ⇌ L-Threonine [periplasm] | several | - | - | -
L-valine transport via diffusion (extracellular to periplasm) | L-Valine [extracellular space] ⇌ L-Valine [periplasm] | several | - | WP_040328846.1 | -
Zinc (Zn+2) transport via diffusion (extracellular to periplasm) | Zinc [extracellular space] ⇌ Zinc [periplasm] | several | - | WP_040328846.1 | -